Reactions with no subsystem in Shewanella amazonensis SB2B (part 1 of 4)
Subsystem of Shewanella_amazonensis_SB2B_SEED_model (yw595/SEED), a genome-scale metabolic model of Shewanella amazonensis SB2B. It holds 618 reactions and 257 genes.

1. FACOAL170(ISO) (rxn05252), EC 6.2.1.3
   ATP + CoA + H+ + fa11 => PPi + AMP + fa11coa  (cytosol)
   Genes: (peg.1116) or (peg.1791) or (peg.1817) or (peg.251) or (peg.2716) or (peg.3368)

2. isoheptadecanoyl-1-acylglycerol-3-phosphate O-acyltransferase (rxn10214), EC 2.3.1.51
   fa11coa + 1-isoheptadecanoyl-sn-glycerol 3-phosphate => CoA + 1,2-diisoheptadecanoyl-sn-glycerol 3-phosphate  (cytosol)
   Genes: (peg.177) or (peg.2951)

3. isoheptadecanoyl-Diacylglycerol kinase (rxn10253), EC 2.7.1.107
   ATP + 1,2-Diisoheptadecanoyl-sn-glycerol <=> ADP + 1,2-diisoheptadecanoyl-sn-glycerol 3-phosphate  (cytosol)
   Genes: peg.1876

4. isoheptadecanoyl-phosphatidate cytidylyltransferase (rxn10220), EC 2.7.7.41
   CTP + 1,2-diisoheptadecanoyl-sn-glycerol 3-phosphate <=> PPi + CDP-1,2-diisoheptadecanoylglycerol  (cytosol)
   Genes: peg.1076

5. isoheptadecanoyl-CDPdiacylglycerol:sn-glycerol-3-phosphate 3-phosphatidyltransferase (rxn10259), EC 2.7.8.5
   Glycerol-3-phosphate + CDP-1,2-diisoheptadecanoylglycerol <=> CMP + Diisoheptadecanoylphosphatidylglycerophosphate  (cytosol)
   Genes: peg.1520

6. isoheptadecanoyl-Phosphatidylglycerophosphate phosphohydrolase (rxn10265), EC 3.1.3.27
   H2O + Diisoheptadecanoylphosphatidylglycerophosphate => Phosphate + H+ + Diisoheptadecanoylphosphatidylglycerol  (cytosol)
   Genes: peg.962

7. isoheptadecanoyl-cardiolipin synthase (rxn10337)
   2 Diisoheptadecanoylphosphatidylglycerol <=> Glycerol + Isoheptadecanoylcardiolipin (B. subtilis)  (cytosol)
   Genes: peg.2069

8. isohexadecanoyl-cardiolipin synthase (rxn10342)
   2 Diisohexadecanoylphosphatidylglycerol <=> Glycerol + Isohexadecanoylcardiolipin (B. subtilis)  (cytosol)
   Genes: peg.2069

9. isopentadecanoyl-cardiolipin synthase (rxn10340)
   2 Diisopentadecanoylphosphatidylglycerol <=> Glycerol + Isopentadecanoylcardiolipin (B. subtilis)  (cytosol)
   Genes: peg.2069

10. isotetradecanoyl-cardiolipin synthase (rxn10339)
   2 Diisotetradecanoylphosphatidylglycerol <=> Glycerol + Isotetradecanoylcardiolipin (B. subtilis)  (cytosol)
   Genes: peg.2069

11. palmitoyl-cardiolipin synthase (rxn10334)
   2 Phosphatidylglycerol dihexadecanoyl <=> Glycerol + Palmitoylcardiolipin (B. subtilis)  (cytosol)
   Genes: peg.2069

12. Glycerophosphodiester phosphodiesterase (Glycerophosphoglycerol) (rxn08669), EC 3.1.4.46
   H2O + Glycerophosphoglycerol <=> Glycerol-3-phosphate + Glycerol  (cytosol)
   Genes: (peg.2736) or (peg.2854)

13. Lysophospholipase L1 (2-acylglycerophosphotidate, n-C16:1) (periplasm) (rxn08800), EC 3.1.1.5
   H2O + 1-hexadec-9-enoyl-sn-glycerol 3-phosphate <=> H+ + Glycerol-3-phosphate + hexadecenoate  (cytosol)
   Genes: peg.77

14. Lysophospholipase L2 (2-acylglycerophosphotidate, n-C18:1) (rxn08823), EC 3.1.1.5
   H2O + 2-octadec-11-enoyl-sn-glycerol 3-phosphate <=> H+ + Glycerol-3-phosphate + octadecenoate  (cytosol)
   Genes: peg.77

15. Phosphatidylglycerol synthase (n-C18:0) (rxn09113), EC 2.7.8.5
   Glycerol-3-phosphate + CDP-1,2-dioctadecanoylglycerol <=> CMP + Phosphatidylglycerophosphate dioctadecanoyl  (cytosol)
   Genes: peg.1520

16. phosphatidylglycerol phosphate phosphatase (n-C18:0) (rxn09106), EC 3.1.3.27
   H2O + Phosphatidylglycerophosphate dioctadecanoyl => Phosphate + H+ + Phosphatidylglycerol dioctadecanoyl  (cytosol)
   Genes: peg.962

17. Phospholipase A2 (phosphatidylglycerol, n-C18:0) (periplasm) (rxn09163), EC 3.1.1.4
   H2O + Phosphatidylglycerol dioctadecanoyl <=> H+ + ocdca + 1-Acyl-sn-glycero-3-phosphoglycerol octadecanoyl  (cytosol)
   Genes: peg.2712

18. Octadecanoate transport via proton symport (rxn10161)
   H+ [extracellular] + ocdca [extracellular] <=> H+ [cytosol] + ocdca [cytosol]
   Genes: (peg.2045) or (peg.322)

19. Phospholipase A2 (phosphatidate, n-C18:0) (periplasm) (rxn09149), EC 3.1.1.4
   H2O + 1,2-dioctadecanoyl-sn-glycerol 3-phosphate <=> H+ + ocdca + 1-octadecanoyl-sn-glycerol 3-phosphate  (cytosol)
   Genes: peg.2712

20. fatty-acid--CoA ligase (octadecanoate) (rxn09449), EC 6.2.1.3
   ATP + CoA + H+ + ocdca => PPi + AMP + strcoa  (cytosol)
   Genes: (peg.1116) or (peg.1791) or (peg.1817) or (peg.251) or (peg.2716) or (peg.3368)

21. stearoyl-1-acylglycerol-3-phosphate O-acyltransferase (rxn10213), EC 2.3.1.51
   strcoa + 1-octadecanoyl-sn-glycerol 3-phosphate => CoA + 1,2-dioctadecanoyl-sn-glycerol 3-phosphate  (cytosol)
   Genes: (peg.177) or (peg.2951)

22. CDP-diacylglycerol synthetase (n-C18:0) (rxn08311), EC 2.7.7.41
   CTP + 1,2-dioctadecanoyl-sn-glycerol 3-phosphate <=> PPi + CDP-1,2-dioctadecanoylglycerol  (cytosol)
   Genes: peg.1076

23. Phosphatidylserine syntase (n-C18:0) (rxn09210), EC 2.7.8.8
   L-Serine + CDP-1,2-dioctadecanoylglycerol => CMP + H+ + phosphatidylserine dioctadecanoyl  (cytosol)
   Genes: (peg.1650) or (peg.2437)

24. Phosphatidylserine decarboxylase (n-C18:0) (rxn09202), EC 4.1.1.65
   2 H+ + phosphatidylserine dioctadecanoyl <=> CO2 + phosphatidylethanolamine dioctadecanoyl  (cytosol)
   Genes: peg.2851

25. Phospholipase A1 (phosphatidylethanolamine, n-C18:0) (periplasm) (rxn09135), EC 3.1.1.32
   H2O + phosphatidylethanolamine dioctadecanoyl <=> H+ + ocdca + 2-Acyl-sn-glycero-3-phosphoethanolamine (n-C18:0)  (cytosol)
   Genes: peg.2712

26. Phospholipase A1 (phosphatidate, n-C18:0) (periplasm) (rxn09128), EC 3.1.1.32
   H2O + 1,2-dioctadecanoyl-sn-glycerol 3-phosphate <=> H+ + ocdca + 2-octadecanoyl-sn-glycerol 3-phosphate  (cytosol)
   Genes: peg.2712

27. Phospholipase A1 (phosphatidylglycerol, n-C18:0) (periplasm) (rxn09142), EC 3.1.1.32
   H2O + Phosphatidylglycerol dioctadecanoyl <=> H+ + ocdca + 2-Acyl-sn-glycero-3-phosphoglycerol octadecanoyl  (cytosol)
   Genes: peg.2712

28. Lysophospholipase L2 (2-acylglycerophosphotidate, n-C18:0) (rxn08822), EC 3.1.1.5
   H2O + 2-octadecanoyl-sn-glycerol 3-phosphate <=> H+ + Glycerol-3-phosphate + ocdca  (cytosol)
   Genes: peg.77

29. glycerol-3-phosphate acyltransferase (C14:0) (rxn08547), EC 2.3.1.15
   Glycerol-3-phosphate + Myristoyl-ACP => ACP + 1-tetradecanoyl-sn-glycerol 3-phosphate  (cytosol)
   Genes: (peg.1864 and peg.779) or (peg.3279)

30. 2-methylpropionyl-CoA:[acyl-carrier-protein] transferase (rxn05408), EC 2.3.1.0
   Isobutyryl-CoA + ACP <=> CoA + isobutyryl-ACP  (cytosol)
   Genes: peg.1862

31. 2-methylpropionyl-ACP:malonyl-[acyl-carrier-protein] C-acyltransferase (decarboxylating) (rxn05409), EC 2.3.1.0
   H+ + Malonyl-acyl-carrierprotein- + isobutyryl-ACP => CO2 + ACP + 4-methyl-3-oxo-pentanoyl-ACP  (cytosol)
   Genes: peg.1859 and peg.1863

32. 3-methylbutanoyl-CoA:[acyl-carrier-protein] transferase (rxn05383), EC 2.3.1.0
   Isovaleryl-CoA + ACP <=> CoA + isovaleryl-ACP  (cytosol)
   Genes: peg.1862

33. 3-methylbutanoyl-ACP:malonyl-[acyl-carrier-protein] C-acyltransferase (decarboxylating) (rxn05384), EC 2.3.1.0
   H+ + Malonyl-acyl-carrierprotein- + isovaleryl-ACP => CO2 + ACP + 5-methyl-3-oxo-hexanoyl-ACP  (cytosol)
   Genes: peg.1859 and peg.1863

34. 14-methyl-pentadecanoyl-ACP:[acyl-carrier-protein] transferase (rxn05456), EC 2.3.1.0
   CoA + 14-methyl-pentadecanoyl-ACP <=> fa6coa + ACP  (cytosol)
   Genes: peg.1862

35. isohexadecanoyl-1-acylglycerol-3-phosphate O-acyltransferase (rxn10219), EC 2.3.1.51
   fa6coa + 1-isohexadecanoyl-sn-glycerol 3-phosphate => CoA + 1,2-diisohexadecanoyl-sn-glycerol 3-phosphate  (cytosol)
   Genes: (peg.177) or (peg.2951)

36. isohexadecanoyl-phosphatidate cytidylyltransferase (rxn10225), EC 2.7.7.41
   CTP + 1,2-diisohexadecanoyl-sn-glycerol 3-phosphate <=> PPi + CDP-1,2-diisohexadecanoylglycerol  (cytosol)
   Genes: peg.1076

37. isohexadecanoyl-CDPdiacylglycerol:sn-glycerol-3-phosphate 3-phosphatidyltransferase (rxn10264), EC 2.7.8.5
   Glycerol-3-phosphate + CDP-1,2-diisohexadecanoylglycerol <=> CMP + Diisohexadecanoylphosphatidylglycerophosphate  (cytosol)
   Genes: peg.1520

38. isohexadecanoyl-Phosphatidylglycerophosphate phosphohydrolase (rxn10270), EC 3.1.3.27
   H2O + Diisohexadecanoylphosphatidylglycerophosphate => Phosphate + H+ + Diisohexadecanoylphosphatidylglycerol  (cytosol)
   Genes: peg.962

39. isohexadecanoyl-CDPdiacylglycerol-serine O-phosphatidyltransferase (rxn10231), EC 2.7.8.8
   L-Serine + CDP-1,2-diisohexadecanoylglycerol => CMP + H+ + Diisohexadecanoylphosphatidylserine  (cytosol)
   Genes: (peg.1650) or (peg.2437)

40. isohexadecanoyl-phosphatidylserine decarboxylase (rxn10237), EC 4.1.1.65
   2 H+ + Diisohexadecanoylphosphatidylserine <=> CO2 + Diisohexadecanoylphosphatidylethanolamine  (cytosol)
   Genes: peg.2851

41. isohexadecanoyl-Diacylglycerol kinase (rxn10258), EC 2.7.1.107
   ATP + 1,2-Diisohexadecanoyl-sn-glycerol <=> ADP + 1,2-diisohexadecanoyl-sn-glycerol 3-phosphate  (cytosol)
   Genes: peg.1876

42. isohexadecanoyl-glycerol-3-phosphate O-acyltransferase (rxn10210), EC 2.3.1.15
   Glycerol-3-phosphate + fa6coa => CoA + 1-isohexadecanoyl-sn-glycerol 3-phosphate  (cytosol)
   Genes: (peg.1864 and peg.779) or (peg.3279)

43. 12-methyl-tridecanoyl-ACP:[acyl-carrier-protein] transferase (rxn05455), EC 2.3.1.0
   CoA + 12-methyl-tridecanoyl-ACP <=> fa1coa + ACP  (cytosol)
   Genes: peg.1862

44. isotetradecanoyl-glycerol-3-phosphate O-acyltransferase (rxn10207), EC 2.3.1.15
   Glycerol-3-phosphate + fa1coa => CoA + 1-isotetradecanoyl-sn-glycerol 3-phosphate  (cytosol)
   Genes: (peg.1864 and peg.779) or (peg.3279)

45. isotetradecanoyl-1-acylglycerol-3-phosphate O-acyltransferase (rxn10216), EC 2.3.1.51
   fa1coa + 1-isotetradecanoyl-sn-glycerol 3-phosphate => CoA + 1,2-diisotetradecanoyl-sn-glycerol 3-phosphate  (cytosol)
   Genes: (peg.177) or (peg.2951)

46. isotetradecanoyl-Diacylglycerol kinase (rxn10255), EC 2.7.1.107
   ATP + 1,2-Diisotetradecanoyl-sn-glycerol <=> ADP + 1,2-diisotetradecanoyl-sn-glycerol 3-phosphate  (cytosol)
   Genes: peg.1876

47. isotetradecanoyl-phosphatidate cytidylyltransferase (rxn10222), EC 2.7.7.41
   CTP + 1,2-diisotetradecanoyl-sn-glycerol 3-phosphate <=> PPi + CDP-1,2-diisotetradecanoylglycerol  (cytosol)
   Genes: peg.1076

48. isotetradecanoyl-CDPdiacylglycerol:sn-glycerol-3-phosphate 3-phosphatidyltransferase (rxn10261), EC 2.7.8.5
   Glycerol-3-phosphate + CDP-1,2-diisotetradecanoylglycerol <=> CMP + Diisotetradecanoylphosphatidylglycerophosphate  (cytosol)
   Genes: peg.1520

49. isotetradecanoyl-Phosphatidylglycerophosphate phosphohydrolase (rxn10267), EC 3.1.3.27
   H2O + Diisotetradecanoylphosphatidylglycerophosphate => Phosphate + H+ + Diisotetradecanoylphosphatidylglycerol  (cytosol)
   Genes: peg.962

50. isotetradecanoyl-CDPdiacylglycerol-serine O-phosphatidyltransferase (rxn10228), EC 2.7.8.8
   L-Serine + CDP-1,2-diisotetradecanoylglycerol => CMP + H+ + Diisotetradecanoylphosphatidylserine  (cytosol)
   Genes: (peg.1650) or (peg.2437)

51. isotetradecanoyl-phosphatidylserine decarboxylase (rxn10234), EC 4.1.1.65
   2 H+ + Diisotetradecanoylphosphatidylserine <=> CO2 + Diisotetradecanoylphosphatidylethanolamine  (cytosol)
   Genes: peg.2851

52. hexadecanoyl-ACP:[acyl-carrier-protein] transferase (rxn05458), EC 2.3.1.2
   CoA + hexadecanoyl-acp <=> Palmitoyl-CoA + ACP  (cytosol)
   Genes: peg.1862

53. palmitoyl-glycerol-3-phosphate O-acyltransferase (rxn10202), EC 2.3.1.15
   Glycerol-3-phosphate + Palmitoyl-CoA => CoA + 1-hexadecanoyl-sn-glycerol 3-phosphate  (cytosol)
   Genes: (peg.1864 and peg.779) or (peg.3279)

54. Phospholipase A2 (phosphatidate, n-C16:0) (periplasm) (rxn09147), EC 3.1.1.4
   H2O + 1,2-dihexadecanoyl-sn-glycerol 3-phosphate <=> H+ + Palmitate + 1-hexadecanoyl-sn-glycerol 3-phosphate  (cytosol)
   Genes: peg.2712

55. Phospholipase A1 (phosphatidylglycerol, n-C16:0) (periplasm) (rxn09140), EC 3.1.1.32
   H2O + Phosphatidylglycerol dihexadecanoyl <=> H+ + Palmitate + 2-Acyl-sn-glycero-3-phosphoglycerol hexadecanoyl  (cytosol)
   Genes: peg.2712

56. Lysophospholipase L1 (2-acylglycerophosphoglycerol, n-C16:0) (periplasm) (rxn08813), EC 3.1.1.5
   H2O + 1-Acyl-sn-glycero-3-phosphoglycerol hexadecanoyl <=> H+ + Palmitate + Glycerophosphoglycerol  (cytosol)
   Genes: peg.77

57. Phospholipase A2 (phosphatidylglycerol, n-C16:0) (periplasm) (rxn09161), EC 3.1.1.4
   H2O + Phosphatidylglycerol dihexadecanoyl <=> H+ + Palmitate + 1-Acyl-sn-glycero-3-phosphoglycerol hexadecanoyl  (cytosol)
   Genes: peg.2712

58. Phospholipase A2 (phosphatidylethanolamine, n-C16:0) (periplasm) (rxn09154), EC 3.1.1.4
   H2O + phosphatidylethanolamine dihexadecanoyl <=> H+ + Palmitate + 1-Acyl-sn-glycero-3-phosphoethanolamine hexadecanoyl  (cytosol)
   Genes: peg.2712

59. Lysophospholipase L2 (2-acylglycerophosphotidate, n-C16:0) (rxn08820), EC 3.1.1.5
   H2O + 2-hexadecanoyl-sn-glycerol 3-phosphate <=> H+ + Glycerol-3-phosphate + Palmitate  (cytosol)
   Genes: peg.77

60. Lysophospholipase L2 (2-acylglycerophosphotidate, n-C14:0) (rxn08818), EC 3.1.1.5
   H2O + 2-tetradecanoyl-sn-glycerol 3-phosphate <=> H+ + Glycerol-3-phosphate + Myristic acid  (cytosol)
   Genes: peg.77

61. isopentadecanoyl-glycerol-3-phosphate O-acyltransferase (rxn10208), EC 2.3.1.15
   Glycerol-3-phosphate + fa3coa => CoA + 1-isopentadecanoyl-sn-glycerol 3-phosphate  (cytosol)
   Genes: (peg.1864 and peg.779) or (peg.3279)

62. isopentadecanoyl-1-acylglycerol-3-phosphate O-acyltransferase (rxn10217), EC 2.3.1.51
   fa3coa + 1-isopentadecanoyl-sn-glycerol 3-phosphate => CoA + 1,2-diisopentadecanoyl-sn-glycerol 3-phosphate  (cytosol)
   Genes: (peg.177) or (peg.2951)

63. isopentadecanoyl-phosphatidate cytidylyltransferase (rxn10223), EC 2.7.7.41
   CTP + 1,2-diisopentadecanoyl-sn-glycerol 3-phosphate <=> PPi + CDP-1,2-diisopentadecanoylglycerol  (cytosol)
   Genes: peg.1076

64. isopentadecanoyl-CDPdiacylglycerol:sn-glycerol-3-phosphate 3-phosphatidyltransferase (rxn10262), EC 2.7.8.5
   Glycerol-3-phosphate + CDP-1,2-diisopentadecanoylglycerol <=> CMP + Diisopentadecanoylphosphatidylglycerophosphate  (cytosol)
   Genes: peg.1520

65. isopentadecanoyl-Phosphatidylglycerophosphate phosphohydrolase (rxn10268), EC 3.1.3.27
   H2O + Diisopentadecanoylphosphatidylglycerophosphate => Phosphate + H+ + Diisopentadecanoylphosphatidylglycerol  (cytosol)
   Genes: peg.962

66. isopentadecanoyl-CDPdiacylglycerol-serine O-phosphatidyltransferase (rxn10229), EC 2.7.8.8
   L-Serine + CDP-1,2-diisopentadecanoylglycerol => CMP + H+ + Diisopentadecanoylphosphatidylserine  (cytosol)
   Genes: (peg.1650) or (peg.2437)

67. isopentadecanoyl-phosphatidylserine decarboxylase (rxn10235), EC 4.1.1.65
   2 H+ + Diisopentadecanoylphosphatidylserine <=> CO2 + Diisopentadecanoylphosphatidylethanolamine  (cytosol)
   Genes: peg.2851

68. isopentadecanoyl-Diacylglycerol kinase (rxn10256), EC 2.7.1.107
   ATP + 1,2-Diisopentadecanoyl-sn-glycerol <=> ADP + 1,2-diisopentadecanoyl-sn-glycerol 3-phosphate  (cytosol)
   Genes: peg.1876

69. glycerol-3-phosphate dehydrogenase (ubiquinone-8) (rxn08556), EC 1.1.5.3, 1.1.99.5
   Glycerol-3-phosphate + Ubiquinone-8 => Glycerone-phosphate + Ubiquinol-8  (cytosol)
   Genes: peg.588

70. D-Fructose 1-phosphate D-glyceraldehyde-3-phosphate-lyase (rxn01870), EC 4.1.2.13
   D-fructose-1-phosphate <=> Glycerone-phosphate + D-Glyceraldehyde  (cytosol)
   Genes: peg.2583

71. Glycerone phosphate phosphohydrolase (alkaline optimum) (rxn00743), EC 3.1.3.1
   H2O + Glycerone-phosphate => Phosphate + H+ + Glycerone  (cytosol)
   Genes: (peg.473) or (peg.538)

72. Phosphatidylglycerol synthase (n-C12:0) (rxn09108), EC 2.7.8.5
   Glycerol-3-phosphate + CDP-1,2-didodecanoylglycerol <=> CMP + Phosphatidylglycerophosphate didodecanoyl  (cytosol)
   Genes: peg.1520

73. phosphatidylglycerol phosphate phosphatase (n-C14:0) (rxn09101), EC 3.1.3.27
   H2O + Phosphatidylglycerophosphate didodecanoyl => Phosphate + H+ + Phosphatidylglycerol didodecanoyl  (cytosol)
   Genes: peg.962

74. Phospholipase A1 (phosphatidylglycerol, n-C12:0) (periplasm) (rxn09137), EC 3.1.1.32
   H2O + Phosphatidylglycerol didodecanoyl <=> H+ + ddca + 2-Acyl-sn-glycero-3-phosphoglycerol dodecanoyl  (cytosol)
   Genes: peg.2712

75. Phospholipase A1 (phosphatidylethanolamine, n-C12:0) (periplasm) (rxn09130), EC 3.1.1.32
   H2O + phosphatidylethanolamine didodecanoyl <=> H+ + ddca + 2-Acyl-sn-glycero-3-phosphoethanolamine dodecanoyl  (cytosol)
   Genes: peg.2712

76. Lysophospholipase L1 (2-acylglycerophosphoglycerol, n-C12:0) (periplasm) (rxn08810), EC 3.1.1.5
   H2O + 1-Acyl-sn-glycero-3-phosphoglycerol dodecanoyl <=> H+ + ddca + Glycerophosphoglycerol  (cytosol)
   Genes: peg.77

77. Lysophospholipase L1 (2-acylglycerophosphoethanolamine, n-C12:0) (periplasm) (rxn08803), EC 3.1.1.5
   H2O + 1-Acyl-sn-glycero-3-phosphoethanolamine dodecanoyl <=> H+ + Glycerophosphoethanolamine + ddca  (cytosol)
   Genes: peg.77

78. Lysophospholipase L2 (2-acylglycerophosphoethanolamine, n-C16:1) (rxn08842), EC 3.1.1.5
   H2O + 2-Acyl-sn-glycero-3-phosphoethanolamine hexadec-9-enoyl <=> H+ + Glycerophosphoethanolamine + hexadecenoate  (cytosol)
   Genes: peg.77

79. Lysophospholipase L1 (2-acylglycerophosphoethanolamine, n-C16:1) (periplasm) (rxn08807), EC 3.1.1.5
   H2O + 1-Acyl-sn-glycero-3-phosphoethanolamine hexadec-9-enoyl <=> H+ + Glycerophosphoethanolamine + hexadecenoate  (cytosol)
   Genes: peg.77

80. Lysophospholipase L1 (2-acylglycerophosphoethanolamine, n-C18:1) (periplasm) (rxn08809), EC 3.1.1.5
   H2O + L-2-Lysophosphatidylethanolamine <=> H+ + Glycerophosphoethanolamine + octadecenoate  (cytosol)
   Genes: peg.77

81. Lysophospholipase L2 (2-acylglycerophosphoethanolamine, n-C18:1) (rxn08844), EC 3.1.1.5
   H2O + 2-Acyl-sn-glycero-3-phosphoethanolamine octadec-11-enoyl <=> H+ + Glycerophosphoethanolamine + octadecenoate  (cytosol)
   Genes: peg.77

82. Lysophospholipase L1 (2-acylglycerophosphoethanolamine, n-C14:1) (periplasm) (rxn08805), EC 3.1.1.5
   H2O + 1-Acyl-sn-glycero-3-phosphoethanolamine tetradec-7-enoyl <=> H+ + Glycerophosphoethanolamine + tetradecenoate  (cytosol)
   Genes: peg.77

83. Lysophospholipase L2 (2-acylglycerophosphoethanolamine, n-C14:1) (rxn08840), EC 3.1.1.5
   H2O + 2-Acyl-sn-glycero-3-phosphoethanolamine tetradec-7-enoyl <=> H+ + Glycerophosphoethanolamine + tetradecenoate  (cytosol)
   Genes: peg.77

84. Lysophospholipase L1 (2-acylglycerophosphoethanolamine, n-C16:0) (periplasm) (rxn08806), EC 3.1.1.5
   H2O + 1-Acyl-sn-glycero-3-phosphoethanolamine hexadecanoyl <=> H+ + Palmitate + Glycerophosphoethanolamine  (cytosol)
   Genes: peg.77

85. Lysophospholipase L2 (2-acylglycerophosphoethanolamine, n-C16:0) (rxn08841), EC 3.1.1.5
   H2O + 2-Acyl-sn-glycero-3-phosphoethanolamine (n-C16:0) <=> H+ + Palmitate + Glycerophosphoethanolamine  (cytosol)
   Genes: peg.77

86. Hexadecanoate transport via proton symport (rxn10162)
   H+ [extracellular] + Palmitate [extracellular] <=> H+ [cytosol] + Palmitate [cytosol]
   Genes: (peg.2045) or (peg.322)

87. Phospholipase A1 (phosphatidylethanolamine, n-C16:0) (periplasm) (rxn09133), EC 3.1.1.32
   H2O + phosphatidylethanolamine dihexadecanoyl <=> H+ + Palmitate + 2-Acyl-sn-glycero-3-phosphoethanolamine (n-C16:0)  (cytosol)
   Genes: peg.2712

88. Lysophospholipase L1 (2-acylglycerophosphotidate, n-C16:0) (periplasm) (rxn08799), EC 3.1.1.5
   H2O + 1-hexadecanoyl-sn-glycerol 3-phosphate <=> H+ + Glycerol-3-phosphate + Palmitate  (cytosol)
   Genes: peg.77

89. anteisoheptadecanoyl-glycerol-3-phosphate O-acyltransferase (rxn10206), EC 2.3.1.15
   Glycerol-3-phosphate + fa12coa => CoA + 1-anteisoheptadecanoyl-sn-glycerol 3-phosphate  (cytosol)
   Genes: (peg.1864 and peg.779) or (peg.3279)

90. anteisoheptadecanoyl-1-acylglycerol-3-phosphate O-acyltransferase (rxn10215), EC 2.3.1.51
   fa12coa + 1-anteisoheptadecanoyl-sn-glycerol 3-phosphate => CoA + 1,2-dianteisoheptadecanoyl-sn-glycerol 3-phosphate  (cytosol)
   Genes: (peg.177) or (peg.2951)

91. anteisoheptadecanoyl-phosphatidate cytidylyltransferase (rxn10221), EC 2.7.7.41
   CTP + 1,2-dianteisoheptadecanoyl-sn-glycerol 3-phosphate <=> PPi + CDP-1,2-dianteisoheptadecanoylglycerol  (cytosol)
   Genes: peg.1076

92. anteisoheptadecanoyl-CDPdiacylglycerol-serine O-phosphatidyltransferase (rxn10227), EC 2.7.8.8
   L-Serine + CDP-1,2-dianteisoheptadecanoylglycerol => CMP + H+ + Dianteisoheptadecanoylphosphatidylserine  (cytosol)
   Genes: (peg.1650) or (peg.2437)

93. anteisoheptadecanoyl-phosphatidylserine decarboxylase (rxn10233), EC 4.1.1.65
   2 H+ + Dianteisoheptadecanoylphosphatidylserine <=> CO2 + Dianteisoheptadecanoylphosphatidylethanolamine  (cytosol)
   Genes: peg.2851

94. Biomass (bio00264)
   34.7965 H2O + 40.1701 ATP + 0.00556904 NAD + 0.00556904 NADP + 0.00556904 CoA + 0.00556904 FAD + 0.00556904 Pyridoxal phosphate + 0.00556904 S-Adenosyl-L-methionine + 0.256013 L-Glutamate + 0.00556904 Mn2+ + 0.595803 Glycine + 0.00556904 Zn2+ + 0.500058 L-Alanine + 0.209101 GTP + 0.333546 L-Lysine + 0.234679 L-Aspartate + 0.00556904 Sulfate + 0.288275 L-Arginine + 0.129877 CTP + 0.256013 L-Glutamine + 0.209702 L-Serine + 0.00556904 Cu2+ + 0.149341 L-Methionine + 0.140267 UTP + 0.00556904 Ca2+ + 0.0551573 L-Tryptophan + 0.180562 L-Phenylalanine + 0.134251 L-Tyrosine + 0.0889802 L-Cysteine + 0.00556904 Cl- + 0.438657 L-Leucine + 0.010904 dATP + 0.0926226 L-Histidine + 0.215426 L-Proline + 0.234679 L-Asparagine + 0.00556904 Co2+ + 0.411598 L-Valine + 0.246647 L-Threonine + 0.00556904 Calomide + 0.00556904 K+ + 0.00556904 Riboflavin + 0.0125891 dGTP + 0.00556904 Mg_Mg + 0.00556904 Spermidine + 0.282551 L-Isoleucine + 0.0125891 dCTP + 0.010904 TTP + 0.0290879 Bactoprenyl diphosphate + 0.00556904 Fe2+ + 0.00556904 fe3 + 0.00556904 ACP + 0.00556904 2-Demethylmenaquinone 8 + 0.0290879 core oligosaccharide lipid A + 0.00556904 Menaquinone 8 + 0.010648 phosphatidylethanolamine dioctadecanoyl + 0.010648 Phosphatidylglycerol dioctadecanoyl + 0.0290879 Peptidoglycan polymer (n subunits) + 0.010648 Diisoheptadecanoylphosphatidylethanolamine + 0.010648 Dianteisoheptadecanoylphosphatidylethanolamine + 0.010648 Diisoheptadecanoylphosphatidylglycerol + 0.010648 Dianteisoheptadecanoylphosphatidylglycerol + 0.010648 Stearoylcardiolipin (B. subtilis) + 0.010648 Isoheptadecanoylcardiolipin (B. subtilis) + 0.010648 Anteisoheptadecanoylcardiolipin (B. subtilis) + Protein biosynthesis + DNA replication + RNA transcription => 40 ADP + 39.9944 Phosphate + 0.602397 PPi + 40 H+ + 0.00556904 Dimethylbenzimidazole + 0.00556904 Cobinamide + Biomass + 0.00556904 apo-ACP + 0.0290879 Peptidoglycan polymer (n-1 subunits)  (cytosol)
   Genes: UNIVERSAL

95. Peptidoglycan subunit synthesis (rxn10199)
   Undecaprenyl-diphospho-N-acetylmuramoyl--N-acetylglucosamine-L-ala-D-glu-meso-2-6-diaminopimeloyl-D-ala-D-ala + Peptidoglycan polymer (n-1 subunits) <=> Bactoprenyl diphosphate + Peptidoglycan polymer (n subunits)  (cytosol)
   Genes: (peg.2787) or (peg.3176)

96. anteisoheptadecanoyl-CDPdiacylglycerol:sn-glycerol-3-phosphate 3-phosphatidyltransferase (rxn10260), EC 2.7.8.5
   Glycerol-3-phosphate + CDP-1,2-dianteisoheptadecanoylglycerol <=> CMP + Dianteisoheptadecanoylphosphatidylglycerophosphate  (cytosol)
   Genes: peg.1520

97. anteisoheptadecanoyl-Phosphatidylglycerophosphate phosphohydrolase (rxn10266), EC 3.1.3.27
   H2O + Dianteisoheptadecanoylphosphatidylglycerophosphate => Phosphate + H+ + Dianteisoheptadecanoylphosphatidylglycerol  (cytosol)
   Genes: peg.962

98. anteisoheptadecanoyl-cardiolipin synthase (rxn10338)
   2 Dianteisoheptadecanoylphosphatidylglycerol <=> Glycerol + Anteisoheptadecanoylcardiolipin (B. subtilis)  (cytosol)
   Genes: peg.2069

99. anteisopentadecanoyl-cardiolipin synthase (rxn10341)
   2 Dianteisopentadecanoylphosphatidylglycerol <=> Glycerol + Anteisopentadecanoylcardiolipin (B. subtilis)  (cytosol)
   Genes: peg.2069

100. stearoyl-cardiolipin synthase (rxn10336)
   2 Phosphatidylglycerol dioctadecanoyl <=> Glycerol + Stearoylcardiolipin (B. subtilis)  (cytosol)
   Genes: peg.2069

101. myristoyl-cardiolipin synthase (rxn10335)
   2 Phosphatidylglycerol ditetradecanoyl <=> Glycerol + Myristoylcardiolipin (B. subtilis)  (cytosol)
   Genes: peg.2069

102. anteisoheptadecanoyl-Diacylglycerol kinase (rxn10254), EC 2.7.1.107
   ATP + 1,2-Dianteisoheptadecanoyl-sn-glycerol <=> ADP + 1,2-dianteisoheptadecanoyl-sn-glycerol 3-phosphate  (cytosol)
   Genes: peg.1876

103. Lysophospholipase L1 (2-acylglycerophosphotidate, n-C12:0) (periplasm) (rxn08796), EC 3.1.1.5
   H2O + 1-dodecanoyl-sn-glycerol 3-phosphate <=> H+ + Glycerol-3-phosphate + ddca  (cytosol)
   Genes: peg.77

104. myristoyl-glycerol-3-phosphate O-acyltransferase (rxn10203), EC 2.3.1.15
   Glycerol-3-phosphate + Myristoyl-CoA => CoA + 1-tetradecanoyl-sn-glycerol 3-phosphate  (cytosol)
   Genes: (peg.1864 and peg.779) or (peg.3279)

105. Phospholipase A2 (phosphatidate, n-C14:0) (periplasm) (rxn09145), EC 3.1.1.4
   H2O + 1,2-ditetradecanoyl-sn-glycerol 3-phosphate <=> H+ + Myristic acid + 1-tetradecanoyl-sn-glycerol 3-phosphate  (cytosol)
   Genes: peg.2712

106. Phospholipase A2 (phosphatidylglycerol, n-C14:0) (periplasm) (rxn09159), EC 3.1.1.4
   H2O + Phosphatidylglycerol ditetradecanoyl <=> H+ + Myristic acid + 1-Acyl-sn-glycero-3-phosphoglycerol tetradecanoyl  (cytosol)
   Genes: peg.2712

107. fatty-acid--CoA ligase (tetradecanoate) (rxn05736), EC 6.2.1.3
   ATP + CoA + H+ + Myristic acid => PPi + AMP + Myristoyl-CoA  (cytosol)
   Genes: (peg.1116) or (peg.1791) or (peg.1817) or (peg.251) or (peg.2716) or (peg.3368)

108. myristoyl-1-acylglycerol-3-phosphate O-acyltransferase (rxn10212), EC 2.3.1.51
   Myristoyl-CoA + 1-tetradecanoyl-sn-glycerol 3-phosphate => CoA + 1,2-ditetradecanoyl-sn-glycerol 3-phosphate  (cytosol)
   Genes: (peg.177) or (peg.2951)

109. CDP-diacylglycerol synthetase (n-C14:0) (rxn08307), EC 2.7.7.41
   CTP + 1,2-ditetradecanoyl-sn-glycerol 3-phosphate <=> PPi + CDP-1,2-ditetradecanoylglycerol  (cytosol)
   Genes: peg.1076

110. Phosphatidylserine syntase (n-C14:0) (rxn09206), EC 2.7.8.8
   L-Serine + CDP-1,2-ditetradecanoylglycerol => CMP + H+ + phosphatidylserine ditetradecanoyl  (cytosol)
   Genes: (peg.1650) or (peg.2437)

111. Phosphatidylserine decarboxylase (n-C14:0) (rxn09198), EC 4.1.1.65
   2 H+ + phosphatidylserine ditetradecanoyl <=> CO2 + phosphatidylethanolamine ditetradecanoyl  (cytosol)
   Genes: peg.2851

112. Phospholipase A2 (phosphatidylethanolamine, n-C14:0) (periplasm) (rxn09152), EC 3.1.1.4
   H2O + phosphatidylethanolamine ditetradecanoyl <=> H+ + Myristic acid + 1-Acyl-sn-glycero-3-phosphoethanolamine tetradecanoyl  (cytosol)
   Genes: peg.2712

113. Lysophospholipase L1 (2-acylglycerophosphoglycerol, n-C14:0) (periplasm) (rxn08811), EC 3.1.1.5
   H2O + 1-Acyl-sn-glycero-3-phosphoglycerol tetradecanoyl <=> H+ + Glycerophosphoglycerol + Myristic acid  (cytosol)
   Genes: peg.77

114. Lysophospholipase L2 (2-acylglycerophosphoglycerol, n-C18:1) (rxn08851), EC 3.1.1.5
   H2O + 2-Acyl-sn-glycero-3-phosphoglycerol octadec-11-enoyl <=> H+ + Glycerophosphoglycerol + octadecenoate  (cytosol)
   Genes: peg.77

115. Lysophospholipase L1 (2-acylglycerophosphoglycerol, n-C16:1) (periplasm) (rxn08814), EC 3.1.1.5
   H2O + 1-Acyl-sn-glycero-3-phosphoglycerol hexadec-9-enoyl <=> H+ + Glycerophosphoglycerol + hexadecenoate  (cytosol)
   Genes: peg.77

116. Lysophospholipase L1 (2-acylglycerophosphoglycerol, n-C18:1) (periplasm) (rxn08816), EC 3.1.1.5
   H2O + 1-Acyl-sn-glycero-3-phosphoglycerol octadec-11-enoyl <=> H+ + Glycerophosphoglycerol + octadecenoate  (cytosol)
   Genes: peg.77

117. Lysophospholipase L2 (2-acylglycerophosphoglycerol, n-C12:0) (rxn08845), EC 3.1.1.5
   H2O + 2-Acyl-sn-glycero-3-phosphoglycerol dodecanoyl <=> H+ + ddca + Glycerophosphoglycerol  (cytosol)
   Genes: peg.77

118. Phospholipase A2 (phosphatidylethanolamine, n-C12:0) (periplasm) (rxn09151), EC 3.1.1.4
   H2O + phosphatidylethanolamine didodecanoyl <=> H+ + ddca + 1-Acyl-sn-glycero-3-phosphoethanolamine dodecanoyl  (cytosol)
   Genes: peg.2712

119. Phospholipase A1 (phosphatidate, n-C12:0) (periplasm) (rxn09123), EC 3.1.1.32
   H2O + 1,2-didodecanoyl-sn-glycerol 3-phosphate <=> H+ + ddca + 2-dodecanoyl-sn-glycerol 3-phosphate  (cytosol)
   Genes: peg.2712

120. Lysophospholipase L2 (2-acylglycerophosphotidate, n-C12:0) (rxn08817), EC 3.1.1.5
   H2O + 2-dodecanoyl-sn-glycerol 3-phosphate <=> H+ + Glycerol-3-phosphate + ddca  (cytosol)
   Genes: peg.77

121. glycerol-3-phosphate acyltransferase (C16:0) (rxn08549), EC 2.3.1.15
   Glycerol-3-phosphate + Palmitoyl-ACP => ACP + 1-hexadecanoyl-sn-glycerol 3-phosphate  (cytosol)
   Genes: (peg.1864 and peg.779) or (peg.3279)

122. 13-methyl-tetra-decanoyl-ACP:[acyl-carrier-protein] transferase (rxn05453), EC 2.3.1.0
   CoA + 13-methyl-tetra-decanoyl-ACP <=> fa3coa + ACP  (cytosol)
   Genes: peg.1862

123. 12-methyl-tetra-decanoyl-ACP:[acyl-carrier-protein] transferase (rxn05451), EC 2.3.1.0
   CoA + 12-methyl-tetra-decanoyl-ACP <=> fa4coa + ACP  (cytosol)
   Genes: peg.1862

124. anteisopentadecanoyl-glycerol-3-phosphate O-acyltransferase (rxn10209), EC 2.3.1.15
   Glycerol-3-phosphate + fa4coa => CoA + 1-anteisopentadecanoyl-sn-glycerol 3-phosphate  (cytosol)
   Genes: (peg.1864 and peg.779) or (peg.3279)

125. anteisopentadecanoyl-1-acylglycerol-3-phosphate O-acyltransferase (rxn10218), EC 2.3.1.51
   fa4coa + 1-anteisopentadecanoyl-sn-glycerol 3-phosphate => CoA + 1,2-dianteisopentadecanoyl-sn-glycerol 3-phosphate  (cytosol)
   Genes: (peg.177) or (peg.2951)

126. anteisopentadecanoyl-Diacylglycerol kinase (rxn10257), EC 2.7.1.107
   ATP + 1,2-Dianteisopentadecanoyl-sn-glycerol <=> ADP + 1,2-dianteisopentadecanoyl-sn-glycerol 3-phosphate  (cytosol)
   Genes: peg.1876

127. anteisopentadecanoyl-phosphatidate cytidylyltransferase (rxn10224), EC 2.7.7.41
   CTP + 1,2-dianteisopentadecanoyl-sn-glycerol 3-phosphate <=> PPi + CDP-1,2-dianteisopentadecanoylglycerol  (cytosol)
   Genes: peg.1076

128. anteisopentadecanoyl-CDPdiacylglycerol-serine O-phosphatidyltransferase (rxn10230), EC 2.7.8.8
   L-Serine + CDP-1,2-dianteisopentadecanoylglycerol => CMP + H+ + Dianteisopentadecanoylphosphatidylserine  (cytosol)
   Genes: (peg.1650) or (peg.2437)

129. anteisopentadecanoyl-phosphatidylserine decarboxylase (rxn10236), EC 4.1.1.65
   2 H+ + Dianteisopentadecanoylphosphatidylserine <=> CO2 + Dianteisopentadecanoylphosphatidylethanolamine  (cytosol)
   Genes: peg.2851

130. anteisopentadecanoyl-CDPdiacylglycerol:sn-glycerol-3-phosphate 3-phosphatidyltransferase (rxn10263), EC 2.7.8.5
   Glycerol-3-phosphate + CDP-1,2-dianteisopentadecanoylglycerol <=> CMP + Dianteisopentadecanoylphosphatidylglycerophosphate  (cytosol)
   Genes: peg.1520

131. anteisopentadecanoyl-Phosphatidylglycerophosphate phosphohydrolase (rxn10269), EC 3.1.3.27
   H2O + Dianteisopentadecanoylphosphatidylglycerophosphate => Phosphate + H+ + Dianteisopentadecanoylphosphatidylglycerol  (cytosol)
   Genes: peg.962

132. 2-methylbutanoyl-CoA:[acyl-carrier-protein] transferase (rxn05358), EC 2.3.1.0
   2-Methylbutyryl-CoA + ACP <=> CoA + 2-methylbutyryl-ACP  (cytosol)
   Genes: peg.1862

133. 4-methyl-3-oxo-hexanoyl-ACP:malonyl-[acyl-carrier-protein] C-acyltransferase (decarboxylating) (rxn05359), EC 2.3.1.0
   H+ + Malonyl-acyl-carrierprotein- + 2-methylbutyryl-ACP => CO2 + ACP + 4-methyl-3-oxo-hexanoyl-ACP  (cytosol)
   Genes: peg.1859 and peg.1863

134. tetradecanoyl-ACP:[acyl-carrier-protein] transferase (rxn05457), EC 2.3.1.1
   CoA + Myristoyl-ACP <=> Myristoyl-CoA + ACP  (cytosol)
   Genes: peg.1862

135. 14-methyl-hexa-decanoyl-ACP:[acyl-carrier-protein] transferase (rxn05452), EC 2.3.1.0
   CoA + 14-methyl-hexa-decanoyl-ACP <=> fa12coa + ACP  (cytosol)
   Genes: peg.1862

136. 15-methyl-hexa-decanoyl-ACP:[acyl-carrier-protein] transferase (rxn05454), EC 2.3.1.0
   CoA + 15-methyl-hexa-decanoyl-ACP <=> fa11coa + ACP  (cytosol)
   Genes: peg.1862

137. isoheptadecanoyl-glycerol-3-phosphate O-acyltransferase (rxn10205), EC 2.3.1.15
   Glycerol-3-phosphate + fa11coa => CoA + 1-isoheptadecanoyl-sn-glycerol 3-phosphate  (cytosol)
   Genes: (peg.1864 and peg.779) or (peg.3279)

138. stearyl-ACP:[acyl-carrier-protein] transferase (rxn05459), EC 2.3.1.3
   CoA + Octodecanoyl-ACP <=> strcoa + ACP  (cytosol)
   Genes: peg.1862